One subsystem of Path2Models BMID000000141943, a genome-scale metabolic model of Nitrobacter winogradskyi (strain Nb-255 / ATCC 25391): 21 reactions and 34 genes.
The model assigns no subsystems; reactions are grouped by the KEGG pathway of their KEGG reaction, so a group may be only a fragment of its pathway. Arrows are two-way because the pipeline did not curate directions.

1. Butanoyl-CoA:oxygen 2-oxidoreductase, EC 1.3.3.6, 1.3.8.1, 1.3.8.7, 1.3.99.-, 1.3.99.2, 1.3.99.3
   H(+) + crotonoyl-CoA(4-) + FADH2 <-> H(+) + butanoyl-CoA + FAD  (intracellular)
   Genes: Nwi_2995
   KEGG R01175

2. Butanoyl-CoA:(acceptor) 2,3-oxidoreductase, EC 1.3.1.44, 1.3.8.1, 1.3.99.2
   H(+) + NADH(2-) + crotonoyl-CoA(4-) <-> butanoyl-CoA + NAD(+)  (intracellular)
   Genes: Nwi_2995
   KEGG R01171

3. butanal:NADP+ oxidoreductase (CoA-acylating), EC 1.2.1.10, 1.2.1.57
   H(+) + butanoyl-CoA + NADPH <-> butanal + CoA + NADP(+)  (intracellular)
   KEGG R01173

4. R03545, EC 1.1.1.-
   H(+) + butanal + NADPH <-> butan-1-ol + NADP(+)  (intracellular)
   KEGG R03545

5. Succinate-semialdehyde:NADP+ oxidoreductase, EC 1.2.1.16, 1.2.1.79
   2 H(+) + succinate(2-) + NADPH <-> 4-oxobutanoate + H2O + NADP(+)  (intracellular)
   Genes: Nwi_1451 or MetaCyc_GJEG_1476_MONOMER
   KEGG R00714

6. (S)-3-Hydroxybutanoyl-CoA:NADP+ oxidoreductase, EC 1.1.1.157, 1.1.1.35
   H(+) + acetoacetyl-CoA(4-) + NADPH <-> (S)-3-hydroxybutanoyl-CoA(4-) + NADP(+)  (intracellular)
   Genes: Nwi_0755 or Nwi_2993
   KEGG R01976

7. (S)-3-Hydroxybutanoyl-CoA:NAD+ oxidoreductase, EC 1.1.1.157, 1.1.1.211, 1.1.1.35
   H(+) + NADH(2-) + acetoacetyl-CoA(4-) <-> (S)-3-hydroxybutanoyl-CoA(4-) + NAD(+)  (intracellular)
   Genes: Nwi_2993 or Nwi_0755
   KEGG R01975

8. (S)-3-Hydroxybutanoyl-CoA hydro-lyase, EC 4.2.1.-, 4.2.1.116, 4.2.1.17, 4.2.1.55
   H2O + crotonoyl-CoA(4-) <-> (S)-3-hydroxybutanoyl-CoA(4-)  (intracellular)
   Genes: Nwi_2157 or Nwi_2252 or Nwi_2993
   KEGG R03026

9. (S)-3-Hydroxybutanoyl-CoA 3-epimerase, EC 5.1.2.3
   (R)-3-hydroxybutanoyl-CoA(4-) <-> (S)-3-hydroxybutanoyl-CoA(4-)  (intracellular)
   Genes: Nwi_2993 or MetaCyc_GJEG_3045_MONOMER
   KEGG R03276

10. (R)-3-Hydroxybutanoate:NAD+ oxidoreductase, EC 1.1.1.30
   (R)-3-hydroxybutanoate + NAD(+) <-> H(+) + NADH(2-) + acetoacetate  (intracellular)
   Genes: Nwi_2755 or MetaCyc_GJEG_2805_MONOMER
   KEGG R01361

11. succinyl-CoA:acetoacetate CoA-transferase, EC 2.8.3.5
   acetoacetate + succinyl-CoA(5-) <-> acetoacetyl-CoA(4-) + succinate(2-)  (intracellular)
   Genes: Nwi_1010 or Nwi_1011
   KEGG R00410

12. Acetyl-CoA:acetyl-CoA C-acetyltransferase, EC 2.3.1.16, 2.3.1.9
   CoA + acetoacetyl-CoA(4-) <-> 2 acetyl-CoA(4-)  (intracellular)
   Genes: Nwi_0279 or Nwi_2160 or Nwi_2994 or Nwi_3060
   KEGG R00238

13. Acetyl-CoA:formate C-acetyltransferase, EC 1.97.1.4, 2.3.1.54
   CoA + pyruvate <-> acetyl-CoA(4-) + formate  (intracellular)
   Genes: Nwi_0425 or Nwi_1813 or Nwi_1816 or Nwi_1817 or Nwi_1818
   KEGG R00212

14. pyruvate:ferredoxin 2-oxidoreductase (CoA-acetylating), EC 1.2.7.-, 1.2.7.1
   H(+) + CO(2) + reduced ferredoxin + acetyl-CoA(4-) <-> CoA + oxidized ferredoxin + pyruvate  (intracellular)
   Genes: Nwi_0425 or Nwi_1813 or Nwi_1816 or Nwi_1817 or Nwi_1818
   KEGG R01196

15. pyruvate:pyruvate acetaldehydetransferase (decarboxylating), EC 2.2.1.6, 4.1.3.18
   H(+) + 2 pyruvate <-> CO(2) + 2-acetyllactate  (intracellular)
   Genes: Nwi_2342 or Nwi_2343 or Nwi_3016 or MetaCyc_GJEG_2387_MONOMER or MetaCyc_GJEG_2386_MONOMER
   KEGG R00006, R00226

16. (R)-3-Hydroxybutanoyl-CoA:NADP+ oxidoreductase, EC 1.1.1.36
   H(+) + acetoacetyl-CoA(4-) + NADPH <-> (R)-3-hydroxybutanoyl-CoA(4-) + NADP(+)  (intracellular)
   Genes: Nwi_3061
   KEGG R01977

17. R04254, EC 2.3.1.-
   CoA + poly(3-hydroxybutyrate) <-> (R)-3-hydroxybutanoyl-CoA(4-)  (intracellular)
   Genes: Nwi_1650
   KEGG R04254

18. Succinate-semialdehyde:NAD+ oxidoreductase, EC 1.2.1.16, 1.2.1.24
   2 H(+) + NADH(2-) + succinate(2-) <-> 4-oxobutanoate + H2O + NAD(+)  (intracellular)
   Genes: Nwi_1451
   KEGG R00713

19. 4-aminobutanoate:2-oxoglutarate aminotransferase, EC 2.6.1.19
   4-oxobutanoate + L-glutamate <-> 4-aminobutanoate + 2-oxoglutarate  (intracellular)
   Genes: MetaCyc_GJEG_524_MONOMER
   KEGG R01648

20. Succinate:ubiquinone oxidoreductase, EC 1.3.5.1
   succinate(2-) + Ubiquinone <-> Ubiquinol + fumarate(2-)  (intracellular)
   Genes: Nwi_2798 or Nwi_2799 or Nwi_2800 or Nwi_2801
   KEGG R02164

21. R05118, EC 3.1.1.75
   (R)-3-[(R)-3-hydroxybutanoyloxy]butanoate + Poly[(R)-3-hydroxybutanoate]x <-> H2O + poly(3-hydroxybutyrate)  (intracellular)
   Genes: Nwi_0130
   KEGG R05118

Subsystem: Butanoate metabolism